AGORA2 Escherichia coli P0299917 5: Citric acid cycle
Organism: Escherichia coli P0299917 5
25 reactions and 36 genes.

- Citrate ⇌ cis-Aconitate + Water in the cytosol. aconitase (half-reaction A, Citrate hydro-lyase) (EC 4.2.1.3), encoded by ECP02999175_RS24985 or (ECP02999175_RS18370 and ECP02999175_RS18370). MetaNetX MNXR443.
- cis-Aconitate + Water ⇌ Isocitrate in the cytosol. aconitase (half-reaction B, Isocitrate hydro-lyase) (EC 4.2.1.3), encoded by ECP02999175_RS24985 or (ECP02999175_RS18370 and ECP02999175_RS18370). MetaNetX MNXR30609.
- Isocitrate + Nicotinamide adenine dinucleotide → 2-Oxoglutarate + Carbon dioxide + Nicotinamide adenine dinucleotide - reduced in the cytosol. isocitrate dehydrogenase NAD irreversible, no gene assigned.
- 2-Oxoglutarate + proton + Thiamine diphosphate → 3-Carboxy-1-hydroxypropyl-ThPP + Carbon dioxide in the cytosol. 2-oxoglutarate dehydrogenase (EC 1.2.4.2), encoded by 1116051.3.111_13.peg or 1116051.3.718_11.peg or 1116051.3.719_12.peg. MetaNetX MNXR70375.
- 3-Carboxy-1-hydroxypropyl-ThPP + lipoamide ⇌ S-Succinyldihydrolipoamide + Thiamine diphosphate in the cytosol. 3-Carboxy-1-hydroxypropyl-ThPP:lipoamide (EC 1.2.4.2), encoded by 1116051.3.111_13.peg or 1116051.3.718_11.peg or 1116051.3.719_12.peg. MetaNetX MNXR79613.
- Isocitrate + Nicotinamide adenine dinucleotide phosphate → 2-Oxoglutarate + Carbon dioxide + Nicotinamide adenine dinucleotide phosphate - reduced in the cytosol. Isocitrate Dehydrogenase (NADP) (EC 1.1.1.42), encoded by 1116051.3.1309_7.peg.
- Isocitrate → glyoxylate + Succinate in the cytosol. Isocitrate lyase (EC 4.1.3.1), encoded by 1116051.3.4410_41.peg. MetaNetX MNXR31733.
- Flavin adenine dinucleotide oxidized + Succinate → Flavin adenine dinucleotide reduced + Fumarate in the cytosol. succinate dehydrogenase, no gene assigned.
- Fumarate + Menaquinol 8 → Menaquinone 8 + Succinate in the cytosol. fumarate reductase (EC 1.3.99.1), encoded by 1116051.3.4564_26.peg or 1116051.3.4565_24.peg or 1116051.3.4567_22.peg. MetaNetX MNXR26704.
- L-malate + Menaquinone 8 → Menaquinol 8 + Oxaloacetate in the cytosol. Malate dehydrogenase (menaquinone 8 as acceptor) (EC 1.1.5.4), encoded by 1116051.3.2494_40.peg. MetaNetX MNXR26688.
- L-malate + Nicotinamide adenine dinucleotide ⇌ proton + Nicotinamide adenine dinucleotide - reduced + Oxaloacetate in the cytosol. Malate Dehydrogenase (EC 1.1.1.299, 1.1.1.37), encoded by 1116051.3.3573_38.peg or 1116051.3.850_38.peg. Rhea 21435; KEGG R00342; MetaNetX MNXR101439.
- Citrate + Coenzyme A + proton ⇌ Acetyl-CoA + Water + Oxaloacetate in the cytosol. Oxaloacetate synthase, reversible (EC 2.3.3.1, 2.3.3.3, 4.1.3.7), encoded by 1116051.3.713.peg. MetaNetX MNXR1298.
- ATP + Oxaloacetate → ADP + Carbon dioxide + Phosphoenolpyruvate in the cytosol. phosphoenolpyruvate carboxykinase (EC 4.1.1.49), encoded by 1116051.3.3680_20.peg.
- Menaquinone 8 + Succinate → Fumarate + Menaquinol 8 in the cytosol. succinate dehydrogenase (irreversible) (menaquinone8), encoded by 1116051.3.4615_27.peg or 1116051.3.714_29.peg or 1116051.3.715_33.peg.
- 2-Demethylmenaquinol 8 + Fumarate → 2-Demethylmenaquinone 8 + Succinate in the cytosol. fumarate reductase (EC 1.3.99.1), encoded by 1116051.3.4564_26.peg or 1116051.3.4565_24.peg or 1116051.3.4567_22.peg. MetaNetX MNXR69006.
- Ubiquinone-8 + Succinate → Fumarate + Ubiquinol-8 in the cytosol. succinate dehydrogenase (irreversible) (EC 1.3.5.2), encoded by 1116051.3.4615_27.peg or 1116051.3.714_29.peg or 1116051.3.715_33.peg. MetaNetX MNXR69008.
- Fumarate + Ubiquinol-8 → Ubiquinone-8 + Succinate in the cytosol. fumarate reductase (EC 1.3.99.1), no gene assigned.
- ATP + Coenzyme A + Succinate ⇌ ADP + hydrogenphosphate + Succinyl-CoA in the cytosol. succinyl-CoA synthetase (ADP-forming) (EC 6.2.1.5), encoded by 1116051.3.720_21.peg or 1116051.3.721_20.peg. MetaNetX MNXR4958.
- dihydrolipoamide + Succinyl-CoA → S-Succinyldihydrolipoamide + Coenzyme A in the cytosol. succinyl-CoA:enzyme N6-(dihydrolipoyl)lysine S-succinyltransferase, irreversible, encoded by 1116051.3.111_13.peg or 1116051.3.718_11.peg or 1116051.3.719_12.peg.
- Fumarate + Water ⇌ L-malate in the cytosol. Fumarase (EC 4.2.1.2), encoded by 1116051.3.1867_36.peg or 1116051.3.1868_34.peg or 1116051.3.4530_34.peg or 1116051.3.4548_36.peg. Rhea 12463; KEGG R01082; MetaNetX MNXR99705.
- Flavin adenine dinucleotide oxidized + L-malate → Flavin adenine dinucleotide reduced + Oxaloacetate in the cytosol. (S)-Malate:FAD oxidoreductase, irreversible, encoded by ECP02999175_RS13960.
- L-malate + Ubiquinone-8 → Oxaloacetate + Ubiquinol-8 in the cytosol. Malate dehydrogenase (ubiquinone 8 as acceptor) (EC 1.1.5.4), encoded by 1116051.3.2494_40.peg. MetaNetX MNXR69427.
- L-malate + Nicotinamide adenine dinucleotide → Carbon dioxide + Nicotinamide adenine dinucleotide - reduced + Pyruvate in the cytosol. malic enzyme (NAD) (EC 1.1.1.38), encoded by ECP02999175_RS17495. MetaNetX MNXR3470.
- Citrate → Acetate + Oxaloacetate in the cytosol. Citrate Lyase (EC 4.1.3.6), encoded by ECP02999175_RS22625 or ECP02999175_RS22630 or ECP02999175_RS22620. Rhea 10763; KEGG R00362; MetaNetX MNXR96731.
- Flavin adenine dinucleotide reduced + Ubiquinone-8 ⇌ Flavin adenine dinucleotide oxidized + Ubiquinol-8 in the cytosol. succinate dehyrdogenase (EC 1.3.99.1), encoded by ((ECP02999175_RS22100 or ECP02999175_RS04295) and (ECP02999175_RS22105 or ECP02999175_RS04040 or ECP02999175_RS04290)) or ECP02999175_RS0125735 or ECP02999175_RS22110. MetaNetX MNXR84240.

Genes: 1116051.3.111_13.peg, 1116051.3.718_11.peg, 1116051.3.719_12.peg, ECP02999175_RS24985, ECP02999175_RS18370, ECP02999175_RS22625, ECP02999175_RS22630, ECP02999175_RS22620, 1116051.3.4564_26.peg, 1116051.3.4565_24.peg, 1116051.3.4567_22.peg, 1116051.3.1867_36.peg, 1116051.3.1868_34.peg, 1116051.3.4530_34.peg, 1116051.3.4548_36.peg, 1116051.3.1309_7.peg, 1116051.3.4410_41.peg, ECP02999175_RS13960, 1116051.3.3573_38.peg, 1116051.3.850_38.peg, 1116051.3.2494_40.peg, ECP02999175_RS17495, 1116051.3.713.peg, 1116051.3.3680_20.peg, ECP02999175_RS22100, ECP02999175_RS04295, ECP02999175_RS22105, ECP02999175_RS04040, ECP02999175_RS04290, ECP02999175_RS0125735, ECP02999175_RS22110, 1116051.3.4615_27.peg, 1116051.3.714_29.peg, 1116051.3.715_33.peg, 1116051.3.720_21.peg, 1116051.3.721_20.peg